Novobiocin biosynthesis in Shewanella sp. (strain W3-18-1)
Subsystem of Path2Models BMID000000140728, a genome-scale metabolic model of Shewanella sp. (strain W3-18-1). It holds 2 reactions and 4 genes.
The model assigns no subsystems; reactions are grouped by the KEGG pathway of their KEGG reaction, so a group may be only a fragment of its pathway. Arrows are two-way because the pipeline did not curate directions.

- 2-oxoglutarate + L-tyrosine zwitterion <=> 3-(4-hydroxyphenyl)pyruvate + L-glutamate in the intracellular. L-tyrosine:2-oxoglutarate aminotransferase (EC 2.6.1.1, 2.6.1.5, 2.6.1.57, 2.6.1.9), encoded by Sputw3181_1967 or Sputw3181_1829 or Sputw3181_2060.
- prephenate + NAD(+) <=> NADH(2-) + CO(2) + 3-(4-hydroxyphenyl)pyruvate in the intracellular. Prephenate:NAD+ oxidoreductase(decarboxylating) (EC 1.3.1.12, 1.3.1.43, 1.3.1.52), encoded by Sputw3181_2991.

Genes: Sputw3181_1967, Sputw3181_1829, Sputw3181_2060, Sputw3181_2991